Glycerophospholipid metabolism in Saccharomyces cerevisiae S288C
Subsystem of Model Exported from COBRA Toolbox (hongzhonglu/yeast_GEM_multi_omics_analysis), a genome-scale metabolic model of Saccharomyces cerevisiae S288C. It holds 115 reactions and 20 genes.

1. glycerol-3-phosphate dehydrogenase (NAD) (r_0491)
   dihydroxyacetone phosphate + H+ + NADH => glycerol 3-phosphate + NAD  (cytoplasm)
   Genes: GPD1 [YDL022W] or GPD2 [YOL059W]

2. phosphoethanolamine cytidyltransferase (r_0885)
   CTP + H+ + O-phosphoethanolamine => CDP-ethanolamine + diphosphate  (cytoplasm)
   Genes: ECT1 [YGR007W]

3. acyl dhap reductase (16:0), ER membrane (r_2324)
   H+ + NADPH + acylglycerone phosphate (16:0) => NADP(+) + 1-acyl-sn-glycerol 3-phosphate (16:0)  (cytoplasm)
   Genes: AYR1 [YIL124W]

4. acyl dhap reductase (16:1), ER membrane (r_2325)
   H+ + NADPH + acylglycerone phosphate (16:1) => NADP(+) + 1-acyl-sn-glycerol 3-phosphate (16:1)  (cytoplasm)
   Genes: AYR1 [YIL124W]

5. acyl dhap reductase (18:0), ER membrane (r_2326)
   H+ + NADPH + acylglycerone phosphate (18:0) => NADP(+) + 1-acyl-sn-glycerol 3-phosphate (18:0)  (cytoplasm)
   Genes: AYR1 [YIL124W]

6. acyl dhap reductase (18:1), ER membrane (r_2327)
   H+ + NADPH + acylglycerone phosphate (18:1) => NADP(+) + 1-acyl-sn-glycerol 3-phosphate (18:1)  (cytoplasm)
   Genes: AYR1 [YIL124W]

7. acyl dhap reductase (16:0), lipid particle (r_2328)
   H+ + acylglycerone phosphate (16:0) + NADPH => 1-acyl-sn-glycerol 3-phosphate (16:0) + NADP(+)  (cytoplasm)
   Genes: AYR1 [YIL124W]

8. acyl dhap reductase (16:1), lipid particle (r_2329)
   H+ + acylglycerone phosphate (16:1) + NADPH => 1-acyl-sn-glycerol 3-phosphate (16:1) + NADP(+)  (cytoplasm)
   Genes: AYR1 [YIL124W]

9. acyl dhap reductase (18:0), lipid particle (r_2330)
   H+ + acylglycerone phosphate (18:0) + NADPH => 1-acyl-sn-glycerol 3-phosphate (18:0) + NADP(+)  (cytoplasm)
   Genes: AYR1 [YIL124W]

10. acyl dhap reductase (18:1), lipid particle (r_2331)
   H+ + acylglycerone phosphate (18:1) + NADPH => 1-acyl-sn-glycerol 3-phosphate (18:1) + NADP(+)  (cytoplasm)
   Genes: AYR1 [YIL124W]

11. CDP-diacylglycerol synthase (1-16:0, 2-16:1), ER membrane (r_2432)
   H+ + phosphatidate (1-16:0, 2-16:1) + CTP <=> diphosphate + CDP-diacylglycerol (1-16:0, 2-16:1)  (cytoplasm)
   Genes: CDS1 [YBR029C]

12. PS synthase (1-16:0, 2-16:1), ER membrane (r_2446)
   CDP-diacylglycerol (1-16:0, 2-16:1) + L-serine => 2 H+ + CMP + phosphatidyl-L-serine (1-16:0, 2-16:1)  (cytoplasm)
   Genes: CHO1 [YER026C]
   Note: model.S(1281,1138) curated (PR #222)

13. CDP-diacylglycerol synthase (1-16:1, 2-16:1), ER membrane (r_2433)
   H+ + phosphatidate (1-16:1, 2-16:1) + CTP <=> diphosphate + CDP-diacylglycerol (1-16:1, 2-16:1)  (cytoplasm)
   Genes: CDS1 [YBR029C]

14. PS synthase (1-16:1, 2-16:1), ER membrane (r_2447)
   CDP-diacylglycerol (1-16:1, 2-16:1) + L-serine => 2 H+ + CMP + phosphatidyl-L-serine (1-16:1, 2-16:1)  (cytoplasm)
   Genes: CHO1 [YER026C]
   Note: model.S(1281,1139) curated (PR #222)

15. CDP-diacylglycerol synthase (1-18:0, 2-16:1), ER membrane (r_2434)
   H+ + phosphatidate (1-18:0, 2-16:1) + CTP <=> diphosphate + CDP-diacylglycerol (1-18:0, 2-16:1)  (cytoplasm)
   Genes: CDS1 [YBR029C]

16. PS synthase (1-18:0, 2-16:1), ER membrane (r_2448)
   CDP-diacylglycerol (1-18:0, 2-16:1) + L-serine => 2 H+ + CMP + phosphatidyl-L-serine (1-18:0, 2-16:1)  (cytoplasm)
   Genes: CHO1 [YER026C]
   Note: model.S(1281,1140) curated (PR #222)

17. CDP-diacylglycerol synthase (1-18:1, 2-16:1), ER membrane (r_2435)
   H+ + phosphatidate (1-18:1, 2-16:1) + CTP <=> diphosphate + CDP-diacylglycerol (1-18:1, 2-16:1)  (cytoplasm)
   Genes: CDS1 [YBR029C]

18. PS synthase (1-18:1, 2-16:1), ER membrane (r_2449)
   CDP-diacylglycerol (1-18:1, 2-16:1) + L-serine => 2 H+ + CMP + phosphatidyl-L-serine (1-18:1, 2-16:1)  (cytoplasm)
   Genes: CHO1 [YER026C]
   Note: model.S(1281,1141) curated (PR #222)

19. CDP-diacylglycerol synthase (1-16:0, 2-18:1), ER membrane (r_2436)
   H+ + phosphatidate (1-16:0, 2-18:1) + CTP <=> diphosphate + CDP-diacylglycerol (1-16:0, 2-18:1)  (cytoplasm)
   Genes: CDS1 [YBR029C]

20. PS synthase (1-16:0, 2-18:1), ER membrane (r_2450)
   CDP-diacylglycerol (1-16:0, 2-18:1) + L-serine => 2 H+ + CMP + phosphatidyl-L-serine (1-16:0, 2-18:1)  (cytoplasm)
   Genes: CHO1 [YER026C]
   Note: model.S(1281,1142) curated (PR #222)

21. CDP-diacylglycerol synthase (1-18:0, 2-16:1), mitochondrial membrane (r_2442)
   CTP + H+ + phosphatidate (1-18:0, 2-16:1) <=> diphosphate + CDP-diacylglycerol (1-18:0, 2-16:1)  (cytoplasm)
   Genes: CDS1 [YBR029C]

22. CL synthase (1-18:0, 2-16:1, 3-18:0, 4-16:1), mitochondrial membrane (r_2562)
   CDP-diacylglycerol (1-18:0, 2-16:1) + phosphatidylglycerol (1-18:0, 2-16:1) => 2 H+ + CMP + cardiolipin (1-18:0, 2-16:1, 3-18:0, 4-16:1)  (cytoplasm)
   Genes: CRD1 [YDL142C]
   Note: model.S(1588,1254) curated (PR #222)

23. CL (1-18:0, 2-16:1, 3-18:0, 4-16:1) phospholipase (3-position), mitochondrial membrane (r_2609)
   H2O + cardiolipin (1-18:0, 2-16:1, 3-18:0, 4-16:1) => H+ + stearate + monolysocardiolipin (1-18:0, 2-16:1, 4-16:1)  (cytoplasm)
   Genes: CLD1 [YGR110W]

24. CDP-diacylglycerol synthase (1-18:1, 2-16:1), mitochondrial membrane (r_2443)
   CTP + H+ + phosphatidate (1-18:1, 2-16:1) <=> diphosphate + CDP-diacylglycerol (1-18:1, 2-16:1)  (cytoplasm)
   Genes: CDS1 [YBR029C]

25. CDP-diacylglycerol synthase (1-16:0, 2-18:1), mitochondrial membrane (r_2444)
   CTP + H+ + phosphatidate (1-16:0, 2-18:1) <=> diphosphate + CDP-diacylglycerol (1-16:0, 2-18:1)  (cytoplasm)
   Genes: CDS1 [YBR029C]

26. phosphatidylglycerolphosphate synthase (1-16:0, 2-18:1), mitochondrial membrane (r_2540)
   CDP-diacylglycerol (1-16:0, 2-18:1) + glycerol 3-phosphate => CMP + 3-(3-sn-phosphatidyl)-sn-glycerol 1-phosphate (1-16:0, 2-18:1)  (cytoplasm)
   Genes: PGS1 [YCL004W]
   Note: model.S(1588,1232) curated (PR #222)

27. PGP phosphatase (1-16:0, 2-18:1), mitochondrial membrane (r_2546)
   3-(3-sn-phosphatidyl)-sn-glycerol 1-phosphate (1-16:0, 2-18:1) + H2O => 2 H+ + phosphate + phosphatidylglycerol (1-16:0, 2-18:1)  (cytoplasm)
   Genes: GEP4 [YHR100C]
   Note: model.S(1588,1238) curated (PR #222)

28. CL synthase (1-16:1, 2-18:1, 3-16:0, 4-18:1), mitochondrial membrane (r_2582)
   CDP-diacylglycerol (1-16:1, 2-18:1) + phosphatidylglycerol (1-16:0, 2-18:1) => 2 H+ + CMP + cardiolipin (1-16:1, 2-18:1, 3-16:0, 4-18:1)  (cytoplasm)
   Genes: CRD1 [YDL142C]
   Note: model.S(1588,1274) curated (PR #222)

29. MLCL (2-18:1, 3-16:0, 4-18:1):PC (1-18:0, 2-16:1) acyltransferase, mitochondrial membrane (r_2702)
   monolysocardiolipin (2-18:1, 3-16:0, 4-18:1) + phosphatidylcholine (1-18:0, 2-16:1) <=> cardiolipin (1-16:1, 2-18:1, 3-16:0, 4-18:1) + 1-acylglycerophosphocholine (18:0)  (cytoplasm)
   Genes: TAZ1 [YPR140W]

30. lysoPC acyltransferase (1-18:0, 2-16:1), mitochondrial membrane (r_2816)
   1-acylglycerophosphocholine (18:0) + palmitoleoyl-CoA(4-) => phosphatidylcholine (1-18:0, 2-16:1) + CoA  (cytoplasm)

31. lysoPC acyltransferase (1-18:0, 2-18:1), mitochondrial membrane (r_2817)
   1-acylglycerophosphocholine (18:0) + oleoyl-CoA => phosphatidylcholine (1-18:0, 2-18:1) + CoA  (cytoplasm)

32. PS synthase (1-16:1, 2-18:1), ER membrane (r_2451)
   CDP-diacylglycerol (1-16:1, 2-18:1) + L-serine => 2 H+ + CMP + phosphatidyl-L-serine (1-16:1, 2-18:1)  (cytoplasm)
   Genes: CHO1 [YER026C]
   Note: model.S(1281,1143) curated (PR #222)

33. PS synthase (1-18:0, 2-18:1), ER membrane (r_2452)
   CDP-diacylglycerol (1-18:0, 2-18:1) + L-serine => 2 H+ + CMP + phosphatidyl-L-serine (1-18:0, 2-18:1)  (cytoplasm)
   Genes: CHO1 [YER026C]
   Note: model.S(1281,1144) curated (PR #222)

34. PS synthase (1-18:1, 2-18:1), ER membrane (r_2453)
   CDP-diacylglycerol (1-18:1, 2-18:1) + L-serine => 2 H+ + CMP + phosphatidyl-L-serine (1-18:1, 2-18:1)  (cytoplasm)
   Genes: CHO1 [YER026C]
   Note: model.S(1281,1145) curated (PR #222)

35. PS decarboxylase (1-16:0, 2-16:1), mitochondrial membrane (r_2464)
   phosphatidyl-L-serine (1-16:0, 2-16:1) => CO2 + phosphatidylethanolamine (1-16:0, 2-16:1)  (cytoplasm)
   Genes: PSD1 [YNL169C]
   Note: model.S(1588,1156) curated (PR #222)

36. PS decarboxylase (1-16:1, 2-16:1), mitochondrial membrane (r_2465)
   phosphatidyl-L-serine (1-16:1, 2-16:1) => CO2 + phosphatidylethanolamine (1-16:1, 2-16:1)  (cytoplasm)
   Genes: PSD1 [YNL169C]
   Note: model.S(1588,1157) curated (PR #222)

37. PS decarboxylase (1-18:0, 2-16:1), mitochondrial membrane (r_2466)
   phosphatidyl-L-serine (1-18:0, 2-16:1) => CO2 + phosphatidylethanolamine (1-18:0, 2-16:1)  (cytoplasm)
   Genes: PSD1 [YNL169C]
   Note: model.S(1588,1158) curated (PR #222)

38. PS decarboxylase (1-16:0, 2-18:1), mitochondrial membrane (r_2468)
   phosphatidyl-L-serine (1-16:0, 2-18:1) => CO2 + phosphatidylethanolamine (1-16:0, 2-18:1)  (cytoplasm)
   Genes: PSD1 [YNL169C]
   Note: model.S(1588,1160) curated (PR #222)

39. PS decarboxylase (1-18:1, 2-18:1), mitochondrial membrane (r_2471)
   phosphatidyl-L-serine (1-18:1, 2-18:1) => CO2 + phosphatidylethanolamine (1-18:1, 2-18:1)  (cytoplasm)
   Genes: PSD1 [YNL169C]
   Note: model.S(1588,1163) curated (PR #222)

40. PE methyltransferase (1-16:0, 2-16:1), ER membrane (r_2488)
   phosphatidylethanolamine (1-16:0, 2-16:1) + S-adenosyl-L-methionine => H+ + S-adenosyl-L-homocysteine + phosphatidyl-N-methylethanolamine (1-16:0, 2-16:1)  (cytoplasm)
   Genes: CHO2 [YGR157W] or OPI3 [YJR073C]

41. phosphatidyl-N-methylethanolamine methyltransferase (1-16:0, 2-16:1), ER membrane (r_2496)
   S-adenosyl-L-methionine + phosphatidyl-N-methylethanolamine (1-16:0, 2-16:1) => H+ + S-adenosyl-L-homocysteine + phosphatidyl-N,N-dimethylethanolamine (1-16:0, 2-16:1)  (cytoplasm)
   Genes: OPI3 [YJR073C]

42. phosphatidyl-N,N-dimethylethanolamine methyltransferase (1-16:0, 2-16:1), ER membrane (r_2504)
   S-adenosyl-L-methionine + phosphatidyl-N,N-dimethylethanolamine (1-16:0, 2-16:1) => H+ + S-adenosyl-L-homocysteine + phosphatidylcholine (1-16:0, 2-16:1)  (cytoplasm)
   Genes: OPI3 [YJR073C]

43. PC phospholipase B (1-16:0, 2-16:1), ER membrane (r_3022)
   H2O + phosphatidylcholine (1-16:0, 2-16:1) => H+ + palmitoleate + 1-acylglycerophosphocholine (16:0)  (cytoplasm)
   Genes: NTE1 [YML059C]

44. LPC phospholipase B (16:0), ER membrane (r_3030)
   H2O + 1-acylglycerophosphocholine (16:0) => H+ + palmitate + sn-glycero-3-phosphocholine  (cytoplasm)
   Genes: NTE1 [YML059C]

45. PE methyltransferase (1-16:1, 2-16:1), ER membrane (r_2489)
   S-adenosyl-L-methionine + phosphatidylethanolamine (1-16:1, 2-16:1) => H+ + S-adenosyl-L-homocysteine + phosphatidyl-N-methylethanolamine (1-16:1, 2-16:1)  (cytoplasm)
   Genes: CHO2 [YGR157W] or OPI3 [YJR073C]

46. phosphatidyl-N-methylethanolamine methyltransferase (1-16:1, 2-16:1), ER membrane (r_2497)
   S-adenosyl-L-methionine + phosphatidyl-N-methylethanolamine (1-16:1, 2-16:1) => H+ + S-adenosyl-L-homocysteine + phosphatidyl-N,N-dimethylethanolamine (1-16:1, 2-16:1)  (cytoplasm)
   Genes: OPI3 [YJR073C]

47. phosphatidyl-N,N-dimethylethanolamine methyltransferase (1-16:1, 2-16:1), ER membrane (r_2505)
   S-adenosyl-L-methionine + phosphatidyl-N,N-dimethylethanolamine (1-16:1, 2-16:1) => H+ + S-adenosyl-L-homocysteine + phosphatidylcholine (1-16:1, 2-16:1)  (cytoplasm)
   Genes: OPI3 [YJR073C]

48. PC phospholipase B (1-16:1, 2-16:1), ER membrane (r_3023)
   H2O + phosphatidylcholine (1-16:1, 2-16:1) => H+ + palmitoleate + 1-acylglycerophosphocholine (16:1)  (cytoplasm)
   Genes: NTE1 [YML059C]

49. LPC phospholipase B (16:1), ER membrane (r_3031)
   H2O + 1-acylglycerophosphocholine (16:1) => H+ + palmitoleate + sn-glycero-3-phosphocholine  (cytoplasm)
   Genes: NTE1 [YML059C]

50. PE methyltransferase (1-18:0, 2-16:1), ER membrane (r_2490)
   S-adenosyl-L-methionine + phosphatidylethanolamine (1-18:0, 2-16:1) => H+ + S-adenosyl-L-homocysteine + phosphatidyl-N-methylethanolamine (1-18:0, 2-16:1)  (cytoplasm)
   Genes: CHO2 [YGR157W] or OPI3 [YJR073C]

51. phosphatidyl-N-methylethanolamine methyltransferase (1-18:0, 2-16:1), ER membrane (r_2498)
   S-adenosyl-L-methionine + phosphatidyl-N-methylethanolamine (1-18:0, 2-16:1) => H+ + S-adenosyl-L-homocysteine + phosphatidyl-N,N-dimethylethanolamine (1-18:0, 2-16:1)  (cytoplasm)
   Genes: OPI3 [YJR073C]

52. phosphatidyl-N,N-dimethylethanolamine methyltransferase (1-18:0, 2-16:1), ER membrane (r_2506)
   S-adenosyl-L-methionine + phosphatidyl-N,N-dimethylethanolamine (1-18:0, 2-16:1) => H+ + S-adenosyl-L-homocysteine + phosphatidylcholine (1-18:0, 2-16:1)  (cytoplasm)
   Genes: OPI3 [YJR073C]

53. PC phospholipase B (1-18:0, 2-16:1), ER membrane (r_3024)
   H2O + phosphatidylcholine (1-18:0, 2-16:1) => H+ + palmitoleate + 1-acylglycerophosphocholine (18:0)  (cytoplasm)
   Genes: NTE1 [YML059C]

54. LPC phospholipase B (18:0), ER membrane (r_3032)
   H2O + 1-acylglycerophosphocholine (18:0) => H+ + stearate + sn-glycero-3-phosphocholine  (cytoplasm)
   Genes: NTE1 [YML059C]

55. PE methyltransferase (1-18:1, 2-16:1), ER membrane (r_2491)
   S-adenosyl-L-methionine + phosphatidylethanolamine (1-18:1, 2-16:1) => H+ + S-adenosyl-L-homocysteine + phosphatidyl-N-methylethanolamine (1-18:1, 2-16:1)  (cytoplasm)
   Genes: CHO2 [YGR157W] or OPI3 [YJR073C]

56. phosphatidyl-N-methylethanolamine methyltransferase (1-18:1, 2-16:1), ER membrane (r_2499)
   S-adenosyl-L-methionine + phosphatidyl-N-methylethanolamine (1-18:1, 2-16:1) => H+ + S-adenosyl-L-homocysteine + phosphatidyl-N,N-dimethylethanolamine (1-18:1, 2-16:1)  (cytoplasm)
   Genes: OPI3 [YJR073C]

57. phosphatidyl-N,N-dimethylethanolamine methyltransferase (1-18:1, 2-16:1), ER membrane (r_2507)
   S-adenosyl-L-methionine + phosphatidyl-N,N-dimethylethanolamine (1-18:1, 2-16:1) => H+ + S-adenosyl-L-homocysteine + phosphatidylcholine (1-18:1, 2-16:1)  (cytoplasm)
   Genes: OPI3 [YJR073C]

58. PC phospholipase B (1-18:1, 2-16:1), ER membrane (r_3025)
   H2O + phosphatidylcholine (1-18:1, 2-16:1) => H+ + palmitoleate + 1-acylglycerophosphocholine (18:1)  (cytoplasm)
   Genes: NTE1 [YML059C]

59. LPC phospholipase B (18:1), ER membrane (r_3033)
   H2O + 1-acylglycerophosphocholine (18:1) => H+ + oleate + sn-glycero-3-phosphocholine  (cytoplasm)
   Genes: NTE1 [YML059C]

60. PE methyltransferase (1-16:0, 2-18:1), ER membrane (r_2492)
   S-adenosyl-L-methionine + phosphatidylethanolamine (1-16:0, 2-18:1) => H+ + S-adenosyl-L-homocysteine + phosphatidyl-N-methylethanolamine (1-16:0, 2-18:1)  (cytoplasm)
   Genes: CHO2 [YGR157W] or OPI3 [YJR073C]

61. phosphatidyl-N-methylethanolamine methyltransferase (1-16:0, 2-18:1), ER membrane (r_2500)
   S-adenosyl-L-methionine + phosphatidyl-N-methylethanolamine (1-16:0, 2-18:1) => H+ + S-adenosyl-L-homocysteine + phosphatidyl-N,N-dimethylethanolamine (1-16:0, 2-18:1)  (cytoplasm)
   Genes: OPI3 [YJR073C]

62. phosphatidyl-N,N-dimethylethanolamine methyltransferase (1-16:0, 2-18:1), ER membrane (r_2508)
   S-adenosyl-L-methionine + phosphatidyl-N,N-dimethylethanolamine (1-16:0, 2-18:1) => H+ + S-adenosyl-L-homocysteine + phosphatidylcholine (1-16:0, 2-18:1)  (cytoplasm)
   Genes: OPI3 [YJR073C]

63. PC phospholipase B (1-16:0, 2-18:1), ER membrane (r_3026)
   H2O + phosphatidylcholine (1-16:0, 2-18:1) => H+ + oleate + 1-acylglycerophosphocholine (16:0)  (cytoplasm)
   Genes: NTE1 [YML059C]

64. PE methyltransferase (1-16:1, 2-18:1), ER membrane (r_2493)
   S-adenosyl-L-methionine + phosphatidylethanolamine (1-16:1, 2-18:1) => H+ + S-adenosyl-L-homocysteine + phosphatidyl-N-methylethanolamine (1-16:1, 2-18:1)  (cytoplasm)
   Genes: CHO2 [YGR157W] or OPI3 [YJR073C]

65. phosphatidyl-N-methylethanolamine methyltransferase (1-16:1, 2-18:1), ER membrane (r_2501)
   S-adenosyl-L-methionine + phosphatidyl-N-methylethanolamine (1-16:1, 2-18:1) => H+ + S-adenosyl-L-homocysteine + phosphatidyl-N,N-dimethylethanolamine (1-16:1, 2-18:1)  (cytoplasm)
   Genes: OPI3 [YJR073C]

66. phosphatidyl-N,N-dimethylethanolamine methyltransferase (1-16:1, 2-18:1), ER membrane (r_2509)
   S-adenosyl-L-methionine + phosphatidyl-N,N-dimethylethanolamine (1-16:1, 2-18:1) => H+ + S-adenosyl-L-homocysteine + phosphatidylcholine (1-16:1, 2-18:1)  (cytoplasm)
   Genes: OPI3 [YJR073C]

67. PC phospholipase B (1-16:1, 2-18:1), ER membrane (r_3027)
   H2O + phosphatidylcholine (1-16:1, 2-18:1) => H+ + oleate + 1-acylglycerophosphocholine (16:1)  (cytoplasm)
   Genes: NTE1 [YML059C]

68. PE methyltransferase (1-18:0, 2-18:1), ER membrane (r_2494)
   S-adenosyl-L-methionine + phosphatidylethanolamine (1-18:0, 2-18:1) => H+ + S-adenosyl-L-homocysteine + phosphatidyl-N-methylethanolamine (1-18:0, 2-18:1)  (cytoplasm)
   Genes: CHO2 [YGR157W] or OPI3 [YJR073C]

69. phosphatidyl-N-methylethanolamine methyltransferase (1-18:0, 2-18:1), ER membrane (r_2502)
   S-adenosyl-L-methionine + phosphatidyl-N-methylethanolamine (1-18:0, 2-18:1) => H+ + S-adenosyl-L-homocysteine + phosphatidyl-N,N-dimethylethanolamine (1-18:0, 2-18:1)  (cytoplasm)
   Genes: OPI3 [YJR073C]

70. phosphatidyl-N,N-dimethylethanolamine methyltransferase (1-18:0, 2-18:1), ER membrane (r_2510)
   S-adenosyl-L-methionine + phosphatidyl-N,N-dimethylethanolamine (1-18:0, 2-18:1) => H+ + S-adenosyl-L-homocysteine + phosphatidylcholine (1-18:0, 2-18:1)  (cytoplasm)
   Genes: OPI3 [YJR073C]

71. PC phospholipase B (1-18:0, 2-18:1), ER membrane (r_3028)
   H2O + phosphatidylcholine (1-18:0, 2-18:1) => H+ + oleate + 1-acylglycerophosphocholine (18:0)  (cytoplasm)
   Genes: NTE1 [YML059C]

72. PE methyltransferase (1-18:1, 2-18:1), ER membrane (r_2495)
   S-adenosyl-L-methionine + phosphatidylethanolamine (1-18:1, 2-18:1) => H+ + S-adenosyl-L-homocysteine + phosphatidyl-N-methylethanolamine (1-18:1, 2-18:1)  (cytoplasm)
   Genes: CHO2 [YGR157W] or OPI3 [YJR073C]

73. phosphatidyl-N-methylethanolamine methyltransferase (1-18:1, 2-18:1), ER membrane (r_2503)
   S-adenosyl-L-methionine + phosphatidyl-N-methylethanolamine (1-18:1, 2-18:1) => H+ + S-adenosyl-L-homocysteine + phosphatidyl-N,N-dimethylethanolamine (1-18:1, 2-18:1)  (cytoplasm)
   Genes: OPI3 [YJR073C]

74. phosphatidyl-N,N-dimethylethanolamine methyltransferase (1-18:1, 2-18:1), ER membrane (r_2511)
   S-adenosyl-L-methionine + phosphatidyl-N,N-dimethylethanolamine (1-18:1, 2-18:1) => H+ + S-adenosyl-L-homocysteine + phosphatidylcholine (1-18:1, 2-18:1)  (cytoplasm)
   Genes: OPI3 [YJR073C]

75. PC phospholipase B (1-18:1, 2-18:1), ER membrane (r_3029)
   H2O + phosphatidylcholine (1-18:1, 2-18:1) => H+ + oleate + 1-acylglycerophosphocholine (18:1)  (cytoplasm)
   Genes: NTE1 [YML059C]

76. CL synthase (1-16:0, 2-16:1, 3-16:0, 4-16:1), mitochondrial membrane (r_2548)
   CDP-diacylglycerol (1-16:0, 2-16:1) + phosphatidylglycerol (1-16:0, 2-16:1) => 2 H+ + CMP + cardiolipin (1-16:0, 2-16:1, 3-16:0, 4-16:1)  (cytoplasm)
   Genes: CRD1 [YDL142C]
   Note: model.S(1588,1240) curated (PR #222)

77. CL (1-16:0, 2-16:1, 3-16:0, 4-16:1) phospholipase (3-position), mitochondrial membrane (r_2602)
   H2O + cardiolipin (1-16:0, 2-16:1, 3-16:0, 4-16:1) => H+ + palmitate + monolysocardiolipin (1-16:0, 2-16:1, 4-16:1)  (cytoplasm)
   Genes: CLD1 [YGR110W]

78. CL (1-16:0, 2-16:1, 3-18:0, 4-16:1) phospholipase (1-position), mitochondrial membrane (r_2586)
   H2O + cardiolipin (1-16:0, 2-16:1, 3-18:0, 4-16:1) => H+ + palmitate + monolysocardiolipin (2-16:1, 3-18:0, 4-16:1)  (cytoplasm)
   Genes: CLD1 [YGR110W]

79. lysoPC acyltransferase (1-16:0, 2-16:1), mitochondrial membrane (r_2812)
   1-acylglycerophosphocholine (16:0) + palmitoleoyl-CoA(4-) => phosphatidylcholine (1-16:0, 2-16:1) + CoA  (cytoplasm)

80. lysoPC acyltransferase (1-16:0, 2-18:1), mitochondrial membrane (r_2813)
   1-acylglycerophosphocholine (16:0) + oleoyl-CoA => phosphatidylcholine (1-16:0, 2-18:1) + CoA  (cytoplasm)

81. lysoPC acyltransferase (1-16:1, 2-16:1), mitochondrial membrane (r_2814)
   1-acylglycerophosphocholine (16:1) + palmitoleoyl-CoA(4-) => phosphatidylcholine (1-16:1, 2-16:1) + CoA  (cytoplasm)

82. lysoPC acyltransferase (1-16:1, 2-18:1), mitochondrial membrane (r_2815)
   1-acylglycerophosphocholine (16:1) + oleoyl-CoA => phosphatidylcholine (1-16:1, 2-18:1) + CoA  (cytoplasm)

83. lysoPC acyltransferase (1-18:1, 2-16:1), mitochondrial membrane (r_2818)
   1-acylglycerophosphocholine (18:1) + palmitoleoyl-CoA(4-) => phosphatidylcholine (1-18:1, 2-16:1) + CoA  (cytoplasm)

84. lysoPC acyltransferase (1-18:1, 2-18:1), mitochondrial membrane (r_2819)
   1-acylglycerophosphocholine (18:1) + oleoyl-CoA => phosphatidylcholine (1-18:1, 2-18:1) + CoA  (cytoplasm)

85. PE phospholipase B (1-16:0, 2-16:1), cell envelope (r_3046)
   H2O + phosphatidylethanolamine (1-16:0, 2-16:1) => H+ + palmitoleate + 1-acylglycerophosphoethanolamine (16:0)  (cytoplasm)
   Genes: PLB2 [YMR006C] or PLB1 [YMR008C]

86. LPE phospholipase B (16:0), cell envelope (r_3054)
   H2O + 1-acylglycerophosphoethanolamine (16:0) => H+ + palmitate + sn-glycero-3-phosphoethanolamine  (cytoplasm)
   Genes: PLB2 [YMR006C] or PLB1 [YMR008C]

87. PE phospholipase B (1-16:1, 2-16:1), cell envelope (r_3047)
   H2O + phosphatidylethanolamine (1-16:1, 2-16:1) => H+ + palmitoleate + 1-acylglycerophosphoethanolamine (16:1)  (cytoplasm)
   Genes: PLB2 [YMR006C] or PLB1 [YMR008C]

88. LPE phospholipase B (16:1), cell envelope (r_3055)
   H2O + 1-acylglycerophosphoethanolamine (16:1) => H+ + palmitoleate + sn-glycero-3-phosphoethanolamine  (cytoplasm)
   Genes: PLB2 [YMR006C] or PLB1 [YMR008C]

89. PE phospholipase B (1-18:0, 2-16:1), cell envelope (r_3048)
   H2O + phosphatidylethanolamine (1-18:0, 2-16:1) => H+ + palmitoleate + 1-acylglycerophosphoethanolamine (18:0)  (cytoplasm)
   Genes: PLB2 [YMR006C] or PLB1 [YMR008C]

90. LPE phospholipase B (18:0), cell envelope (r_3056)
   H2O + 1-acylglycerophosphoethanolamine (18:0) => H+ + stearate + sn-glycero-3-phosphoethanolamine  (cytoplasm)
   Genes: PLB2 [YMR006C] or PLB1 [YMR008C]

91. PE phospholipase B (1-18:1, 2-16:1), cell envelope (r_3049)
   H2O + phosphatidylethanolamine (1-18:1, 2-16:1) => H+ + palmitoleate + 1-acylglycerophosphoethanolamine (18:1)  (cytoplasm)
   Genes: PLB2 [YMR006C] or PLB1 [YMR008C]

92. LPE phospholipase B (18:1), cell envelope (r_3057)
   H2O + 1-acylglycerophosphoethanolamine (18:1) => H+ + oleate + sn-glycero-3-phosphoethanolamine  (cytoplasm)
   Genes: PLB2 [YMR006C] or PLB1 [YMR008C]

93. PE phospholipase B (1-16:0, 2-18:1), cell envelope (r_3050)
   H2O + phosphatidylethanolamine (1-16:0, 2-18:1) => H+ + oleate + 1-acylglycerophosphoethanolamine (16:0)  (cytoplasm)
   Genes: PLB2 [YMR006C] or PLB1 [YMR008C]

94. PE phospholipase B (1-16:1, 2-18:1), cell envelope (r_3051)
   H2O + phosphatidylethanolamine (1-16:1, 2-18:1) => H+ + oleate + 1-acylglycerophosphoethanolamine (16:1)  (cytoplasm)
   Genes: PLB2 [YMR006C] or PLB1 [YMR008C]

95. PE phospholipase B (1-18:0, 2-18:1), cell envelope (r_3052)
   H2O + phosphatidylethanolamine (1-18:0, 2-18:1) => H+ + oleate + 1-acylglycerophosphoethanolamine (18:0)  (cytoplasm)
   Genes: PLB2 [YMR006C] or PLB1 [YMR008C]

96. PE phospholipase B (1-18:1, 2-18:1), cell envelope (r_3053)
   H2O + phosphatidylethanolamine (1-18:1, 2-18:1) => H+ + oleate + 1-acylglycerophosphoethanolamine (18:1)  (cytoplasm)
   Genes: PLB2 [YMR006C] or PLB1 [YMR008C]

97. PS phospholipase B (1-16:0, 2-16:1), cell envelope (r_3058)
   H2O + phosphatidyl-L-serine (1-16:0, 2-16:1) => H+ + palmitoleate + 1-acylglycerophosphoserine (16:0)  (cytoplasm)
   Genes: PLB2 [YMR006C] or PLB3 [YOL011W]

98. LPS phospholipase B (16:0), cell envelope (r_3066)
   H2O + 1-acylglycerophosphoserine (16:0) => H+ + palmitate + sn-glycero-3-phosphoserine  (cytoplasm)
   Genes: PLB2 [YMR006C] or PLB3 [YOL011W]

99. PS phospholipase B (1-16:1, 2-16:1), cell envelope (r_3059)
   H2O + phosphatidyl-L-serine (1-16:1, 2-16:1) => H+ + palmitoleate + 1-acylglycerophosphoserine (16:1)  (cytoplasm)
   Genes: PLB2 [YMR006C] or PLB3 [YOL011W]

100. LPS phospholipase B (16:1), cell envelope (r_3067)
   H2O + 1-acylglycerophosphoserine (16:1) => H+ + palmitoleate + sn-glycero-3-phosphoserine  (cytoplasm)
   Genes: PLB2 [YMR006C] or PLB3 [YOL011W]

101. PS phospholipase B (1-18:0, 2-16:1), cell envelope (r_3060)
   H2O + phosphatidyl-L-serine (1-18:0, 2-16:1) => H+ + palmitoleate + 1-acylglycerophosphoserine (18:0)  (cytoplasm)
   Genes: PLB2 [YMR006C] or PLB3 [YOL011W]

102. LPS phospholipase B (18:0), cell envelope (r_3068)
   H2O + 1-acylglycerophosphoserine (18:0) => H+ + stearate + sn-glycero-3-phosphoserine  (cytoplasm)
   Genes: PLB2 [YMR006C] or PLB3 [YOL011W]

103. PS phospholipase B (1-18:1, 2-16:1), cell envelope (r_3061)
   H2O + phosphatidyl-L-serine (1-18:1, 2-16:1) => H+ + palmitoleate + 1-acylglycerophosphoserine (18:1)  (cytoplasm)
   Genes: PLB2 [YMR006C] or PLB3 [YOL011W]

104. LPS phospholipase B (18:1), cell envelope (r_3069)
   H2O + 1-acylglycerophosphoserine (18:1) => H+ + oleate + sn-glycero-3-phosphoserine  (cytoplasm)
   Genes: PLB2 [YMR006C] or PLB3 [YOL011W]

105. PS phospholipase B (1-16:0, 2-18:1), cell envelope (r_3062)
   H2O + phosphatidyl-L-serine (1-16:0, 2-18:1) => H+ + oleate + 1-acylglycerophosphoserine (16:0)  (cytoplasm)
   Genes: PLB2 [YMR006C] or PLB3 [YOL011W]

106. PS phospholipase B (1-16:1, 2-18:1), cell envelope (r_3063)
   H2O + phosphatidyl-L-serine (1-16:1, 2-18:1) => H+ + oleate + 1-acylglycerophosphoserine (16:1)  (cytoplasm)
   Genes: PLB2 [YMR006C] or PLB3 [YOL011W]

107. PS phospholipase B (1-18:0, 2-18:1), cell envelope (r_3064)
   H2O + phosphatidyl-L-serine (1-18:0, 2-18:1) => H+ + oleate + 1-acylglycerophosphoserine (18:0)  (cytoplasm)
   Genes: PLB2 [YMR006C] or PLB3 [YOL011W]

108. PS phospholipase B (1-18:1, 2-18:1), cell envelope (r_3065)
   H2O + phosphatidyl-L-serine (1-18:1, 2-18:1) => H+ + oleate + 1-acylglycerophosphoserine (18:1)  (cytoplasm)
   Genes: PLB2 [YMR006C] or PLB3 [YOL011W]

109. PI phospholipase B (1-18:0, 2-16:1), cell envelope (r_3072)
   1-phosphatidyl-1D-myo-inositol (1-18:0, 2-16:1) + H2O => H+ + palmitoleate + 1-acylglycerophosphoinositol (18:0)  (cytoplasm)
   Genes: PLB3 [YOL011W]

110. LPI phospholipase B (18:0), cell envelope (r_3080)
   H2O + 1-acylglycerophosphoinositol (18:0) => 2 H+ + stearate + 1-(sn-glycero-3-phospho)-1D-myo-inositol  (cytoplasm)
   Genes: PLB3 [YOL011W]
   Note: model.S(600,1754) curated (PR #222)

111. PI phospholipase B (1-18:1, 2-18:1), cell envelope (r_3077)
   1-phosphatidyl-1D-myo-inositol (1-18:1, 2-18:1) + H2O => H+ + oleate + 1-acylglycerophosphoinositol (18:1)  (cytoplasm)
   Genes: PLB3 [YOL011W]

112. LPI phospholipase B (18:1), cell envelope (r_3081)
   H2O + 1-acylglycerophosphoinositol (18:1) => 2 H+ + oleate + 1-(sn-glycero-3-phospho)-1D-myo-inositol  (cytoplasm)
   Genes: PLB3 [YOL011W]
   Note: model.S(600,1755) curated (PR #222)

113. PG phospholipase C (1-18:1, 2-16:1), mitochondrial membrane (r_3101)
   H2O + phosphatidylglycerol (1-18:1, 2-16:1) => 2 H+ + glycerol 3-phosphate + diglyceride (1-18:1, 2-16:1)  (cytoplasm)
   Genes: PGC1 [YPL206C]
   Note: model.S(1588,1775) curated (PR #222)

114. glycerol-3-phosphate dehydrogenase (fad) (r_0490)
   FAD + glycerol 3-phosphate + H+ => dihydroxyacetone phosphate + FADH2  (cytoplasm)
   Genes: GUT2 [YIL155C]
   Note: model.S(606,384) curated (PR #222)

115. glycerol-3-phosphate dehydrogenase (NAD) (r_0492)
   dihydroxyacetone phosphate + H+ + NADH => glycerol 3-phosphate + NAD  (cytoplasm)
   Genes: GPD2 [YOL059W]

Genes: GUT2, GPD1, GPD2, ECT1, AYR1, CDS1, CHO1, PSD1, CHO2, OPI3, PGS1, GEP4, CRD1, CLD1, TAZ1, NTE1, PLB2, PLB1, PLB3, PGC1